One subsystem of GintestinalisAssemblageBGS (maureencarey/paradigm), a genome-scale metabolic model of an organism or community that the file does not name: 7 reactions and 7 genes.
The model file names no subsystems; reactions are grouped by the subsystem or pathway that their identifiers have in BiGG, VMH, KEGG or MetaCyc, so a group may be only a fragment of its pathway.

1. Alanyl aminopeptidase (cys-gly), EC 3.4.13.18, 3.4.11.23, 3.4.13.-, 3.4.11.1, 3.4.11.2
   Cys Gly + H2O -> L-Cysteine + Glycine  (cytosol)
   Genes: GL50581_2286-t26_1-p1 or GL50581_3080-t26_1-p1 or GL50581_3589-t26_1-p1

2. Cysteine transaminase, EC 2.6.1.3, 2.6.1.1
   2-Oxoglutarate + L-Cysteine -> L-Glutamate + Mercaptopyruvate  (cytosol)

3. Sulfate adenyltransferase, EC 2.7.7.4
   ATP + GTP + H2O + Sulfate -> Adenosine 5'-phosphosulfate + GDP + Phosphate + Diphosphate  (cytosol)
   Genes: GL50581_2909-t26_1-p1 or GL50581_413-t26_1-p1 or GL50581_4136-t26_1-p1

4. Adenylyl-sulfate kinase, EC 2.7.1.25
   Adenosine 5'-phosphosulfate + ATP -> ADP + H+ + 3'-Phosphoadenylyl sulfate  (cytosol)
   Genes: GL50581_413-t26_1-p1

5. Phosphoadenylyl-sulfate reductase (glutaredoxin), EC 1.8.4.8
   Glutaredoxin (reduced) + 3'-Phosphoadenylyl sulfate -> Glutaredoxin (oxidized) + 2 H+ + Adenosine 3',5'-bisphosphate + Sulfite  (cytosol)
   Genes: GL50581_1225-t26_1-p1

6. 3',5'-bisphosphate nucleotidase, EC 3.1.3.7, 3.1.3.97
   H2O + Adenosine 3',5'-bisphosphate -> AMP + Phosphate  (cytosol)

7. L-Cysteate:2-oxoglutarate aminotransferase, EC 2.6.1.1
   L-Cysteate + 2-Oxoglutarate -> 3-Sulfopyruvate + L-Glutamate  (cytosol)

Subsystem: Cysteine Metabolism